One subsystem of R_reduced_model_CF_ZeLa_P4_Bio145 (LewisLabUCSD/iCHO3K), a genome-scale metabolic model of an organism or community that the file does not name: 58 reactions and 66 genes.

- 2-oxoglutarate + 3-hydroxy-l-kynurenine => l-glutamate(1-) + 4-(2-amino-3-hydroxyphenyl)-2,4-dioxobutanoate in the mitochondrion. 3-Hydroxy-L-kynurenine:2-oxoglutarate aminotransferase (EC 2.6.1.7), encoded by Got2 or LOC100771752 or Kyat3 or Kyat1.
- 4-(2-amino-3-hydroxyphenyl)-2,4-dioxobutanoate <=> h2o + xanthurenic acid in the mitochondrion. Spontaneous reaction, no gene assigned.
- 2-oxoglutarate + 3-hydroxy-l-kynurenine <=> h2o + l-glutamate(1-) + xanthurenic acid in the mitochondrion. Kynurenine-Oxoglutarate Transaminase, encoded by Aadat.
- 2-oxoglutarate + l-kynurenine <=> h2o + l-glutamate(1-) + kynurenate in the mitochondrion. Kynurenine-Oxoglutarate Transaminase, encoded by Kyat3 or Kyat1.
- 4-(2-aminophenyl)-2,4-dioxobutanoate <=> h2o + kynurenate in the mitochondrion. 4-(2-Aminophenyl)-2,4-dioxobutanoate dehydratase (mitochondrial), no gene assigned.
- 2 acetyl-coa <=> CoA + acetoacetyl-coa in the cytosol. acetyl-CoA C-acetyltransferase (EC 2.3.1.9), encoded by LOC100760000 or LOC103163371.
- 2 acetyl-coa <=> CoA + acetoacetyl-coa in the mitochondrion. acetyl-CoA C-acetyltransferase, mitochondrial, encoded by (Hadha and Hadhb) or Acat1 or LOC103163371.
- H+ + NADH + acetoacetyl-coa <=> NAD+ + (s)-3-hydroxybutanoyl-coa in the mitochondrion. 3-hydroxyacyl-CoA dehydrogenase (acetoacetyl-CoA) (mitochondria) (EC 1.1.1.35), encoded by Hsd17b10 or Hadh or (Hadha and Hadhb).
- (s)-3-hydroxybutanoyl-coa <=> h2o + crotonoyl-coa in the mitochondrion. 3-hydroxyacyl-CoA dehydratase (3-hydroxybutanoyl-CoA) (mitochondria) (EC 4.2.1.150, 4.2.1.17, 4.2.1.55), encoded by Auh or (Hadha and Hadhb) or Echs1.
- H+ + ubiquinone-10 + glutaryl coenzyme a <=> co2 + ubiquinol-10 + crotonoyl-coa in the mitochondrion. Glutaryl Coenzyme A: (Acceptor) 2, 3-Oxidoreductase (Decarboxylating), encoded by Gcdh.
- h2o + NAD+ + indole 3 acetaldehyde c10h9no => 2 H+ + NADH + indole 3 acetate c10h8no2 in the mitochondrion. aldehyde dehydrogenase (indole-3-acetaldehyde, NAD), mitochondrial (EC 1.2.1.3), encoded by Aldh1b1 or Aldh4a1 or Aldh2.
- H+ + FAD + glutaryl coenzyme a => co2 + FADH2 + crotonoyl-coa in the mitochondrion. glutaryl-CoA dehydrogenase (mitochondria) (EC 1.3.8.6, 1.3.99.7), encoded by Gcdh.
- H+ + NADH + acetoacetyl-coa <=> NAD+ + (s)-3-hydroxybutanoyl-coa in the peroxisome. 3-hydroxyacyl-CoA dehydrogenase (acetoacetyl-CoA) (peroxisome) (EC 1.1.1.35), encoded by Ehhadh or Hsd17b4.
- (s)-3-hydroxybutanoyl-coa <=> h2o + crotonoyl-coa in the peroxisome. 3-hydroxyacyl-CoA dehydratase (3-hydroxybutanoyl-CoA) (perioxisome) (EC 4.2.1.150, 4.2.1.17, 4.2.1.55), encoded by Ehhadh or Hsd17b4 or Ech1.
- 2-oxoglutarate + l-kynurenine => l-glutamate(1-) + 4-(2-aminophenyl)-2,4-dioxobutanoate in the mitochondrion. L-Kynurenine:2-oxoglutarate aminotransferase, mitochondrial (EC 2.6.1.7), encoded by Got2 or LOC100771752 or Kyat3 or Kyat1.
- H+ + l-tryptophan => co2 + tryptamine cytosol in the cytosol. L-Tryptophan decarboxy-lyase (EC 4.1.1.28), encoded by Ddc.
- h2o + o2 + tryptamine cytosol => ammonium + hydrogen peroxide + indole 3 acetaldehyde c10h9no in the cytosol. Tryptamine:oxygen oxidoreductase(deaminating)(flavin-containing) (EC 1.4.3.21, 1.4.3.22, 1.4.3.4), encoded by Maob or LOC100763954 or LOC100760815 or Aoc2.
- h2o + NAD+ + indole 3 acetaldehyde c10h9no => 2 H+ + NADH + indole 3 acetate c10h8no2 in the cytosol. aldehyde dehydrogenase (indole-3-acetaldehyde, NAD) (EC 1.2.1.3), encoded by LOC100756470 or LOC100757371 or Aldh7a1 or Aldh1a2 or LOC100757658 or Aldh3b2 or Aldh1a2 or LOC100755596 or LOC100761706 or LOC100768367 or LOC100768654 or Aldh1a2 or Aldh9a1 or Aldh1a3.
- o2 + melatn c => formyl-n-acetyl-5-methoxykynurenamine in the cytosol. Melatonin:oxygen 2,3-dioxygenase (indole-decyclizing) (EC 1.13.11.52), encoded by Ido2 or Ido1.
- 4 H+ + 3 melatn c + 4 superoxide anion <=> 2 h2o + 3 formyl-n-acetyl-5-methoxykynurenamine in the cytosol. RE2439, no gene assigned.
- H+ + o2 + NADPH + melatn c => h2o + NADP+ + 6hoxmelatn c in the cytosol. Melatonin:NADP oxidoreductase, encoded by (LOC100753681 or LOC100751269 or LOC100759241 or LOC100755851 or LOC100754177) and Por.
- h2o + melatn c <=> 2 H+ + 6hoxmelatn c in the cytosol. RE2426, no gene assigned.
- NADP+ + 5-hydroxytryptophol <=> H+ + NADPH + 5-hydroxyindoleacetaldehyde in the cytosol. RE1711, no gene assigned.
- h2o + o2 + 5-hydroxyindoleacetaldehyde => H+ + hydrogen peroxide + 5-hydroxyindoleacetate in the cytosol. 5-Hydroxyindoleacetaldehyde:oxygen oxidoreductase (EC 1.2.3.1), encoded by LOC100759157 or LOC100760212 or LOC100765484 or LOC113830655 or LOC100760504.
- h2o + NAD+ + 5-hydroxyindoleacetaldehyde <=> 2 H+ + NADH + 5-hydroxyindoleacetate in the cytosol. 5-Hydroxyindoleacetaldehyde:NAD+ oxidoreductase Tryptophan metabolism EC:1.2.1.3, encoded by Aldh7a1 or LOC100757658 or Aldh1b1.
- s-adenosyl-l-methionine + 5-hydroxyindoleacetate => H+ + s-adenosyl-l-homocysteine + 5-methoxyindoleacetate in the cytosol. S-Adenosyl-L-Methionine:N-Acetylserotonin O-Methyltransferase (EC 2.1.1.4), encoded by LOC113838540.
- NAD+ + 5-hydroxytryptophol <=> H+ + NADH + 5-hydroxyindoleacetaldehyde in the cytosol. RE1711 (EC 1.1.1.1), encoded by LOC100767633 or LOC100773005 or LOC100756617.
- s-adenosyl-l-methionine + 5-hydroxytryptophol => H+ + s-adenosyl-l-homocysteine + 5-methoxytryptophol in the cytosol. RE2562, no gene assigned.
- o2 + l-tryptophan + tetrahydrobiopterin => tetrahydrobiopterin-4a-carbinolamine + 5-hydroxy-l-tryptophan in the cytosol. L-Tryptophan,tetrahydrobiopterin:oxygen oxidoreductase (5-hydroxylating), encoded by Tph1 or Tph2.
- H+ + 5-hydroxy-l-tryptophan => co2 + serotonin in the cytosol. 5-Hydroxy-L-tryptophan decarboxy-lyase (EC 4.1.1.28), encoded by Ddc.
- h2o + o2 + serotonin => ammonium + hydrogen peroxide + 5-hydroxyindoleacetaldehyde in the cytosol. 5-Hydroxytryptamine:oxygen oxidoreductase(deaminating)(flavin-containing) (EC 1.4.3.21, 1.4.3.22, 1.4.3.4), encoded by LOC100760815 or Maob.
- o2 + serotonin => formyl-5-hydroxykynurenamine in the cytosol. 5-Hydroxytryptamine:oxygen 2,3-dioxygenase (indole-decyclizing) (EC 1.13.11.52), encoded by Ido2 or Ido1.
- o2 + 5-hydroxy-l-tryptophan => 5-hydroxy-n-formylkynurenine in the cytosol. 5-Hydroxy-L-tryptophan:oxygen 2,3-dioxygenase (indole-decyclizing) (EC 1.13.11.52), encoded by Ido2 or Ido1.
- h2o + 5-hydroxy-n-formylkynurenine => H+ + formate + 5-hydroxykynurenine in the cytosol. Arylformamidase, encoded by Afmid.
- H+ + 5-hydroxykynurenine => co2 + 5-hydroxykynurenamine in the cytosol. 5-Hydroxykynurenamine decarboxy-lyase (EC 4.1.1.28), encoded by Ddc.
- o2 + 5-hydroxykynurenamine => ammonium + hydrogen peroxide + 4,6-dihydroxyquinoline in the cytosol. 5-Hydroxykynurenamine:oxygen oxidoreductase(deaminating)(flavin-containing) (EC 1.4.3.4), encoded by LOC100760815 or Maob.
- h2o + n-formylanthranilate <=> H+ + formate + anthranilate in the cytosol. N-Formylanthranilate amidohydrolase, encoded by Afmid.
- o2 + l-tryptophan => l formylkynurenine c11h12n2o4 in the cytosol. L-Tryptophan:oxygen 2,3-oxidoreductase (decyclizing) (EC 1.13.11.11, 1.13.11.52), encoded by Tdo2 or Ido2 or Ido1.
- h2o + l formylkynurenine c11h12n2o4 => H+ + formate + l-kynurenine in the cytosol. N-Formyl-L-kynurenine amidohydrolase (EC 3.5.1.9), encoded by Afmid.
- h2o + l-kynurenine => H+ + l-alanine + anthranilate in the cytosol. kynureninase (EC 3.7.1.3), encoded by LOC100771448.
- H+ + o2 + NADPH + l-kynurenine => h2o + NADP+ + 3 hydroxy l kynurenine c10h12n2o4 in the cytosol. kynurenine 3-monooxygenase (EC 1.14.13.9), encoded by Kmo.
- 2-oxoglutarate + 3 hydroxy l kynurenine c10h12n2o4 => l-glutamate(1-) + 4-(2-amino-3-hydroxyphenyl)-2,4-dioxobutanoate in the cytosol. 3-Hydroxy-L-kynurenine:2-oxoglutarate aminotransferase (EC 2.6.1.7), encoded by Aadat or Kyat1.
- 4-(2-amino-3-hydroxyphenyl)-2,4-dioxobutanoate <=> h2o + xanthurenic acid in the cytosol. Spontaneous reaction, no gene assigned.
- 2-oxoglutarate + 3 hydroxy l kynurenine c10h12n2o4 <=> h2o + l-glutamate(1-) + xanthurenic acid in the cytosol. Kynurenine-Oxoglutarate Transaminase, encoded by Kyat1 or Kyat3 or LOC100771752.
- 2-oxoglutarate + l-kynurenine <=> h2o + l-glutamate(1-) + 4-hydroxy-2-quinolinecarboxylic acid in the cytosol. Kynurenine-Oxoglutarate Transaminase, encoded by Kyat1 or Kyat3 or LOC100771752.
- 4-(2-aminophenyl)-2,4-dioxobutanoate <=> h2o + 4-hydroxy-2-quinolinecarboxylic acid in the cytosol. 4-(2-Aminophenyl)-2,4-dioxobutanoate dehydratase, no gene assigned.
- H+ + 3 hydroxy l kynurenine c10h12n2o4 => co2 + 3-hydroxykynurenamine in the cytosol. 3-Hydroxykynurenamine decarboxy-lyase (EC 4.1.1.-), encoded by Ddc.
- o2 + 3-hydroxykynurenamine => ammonium + hydrogen peroxide + quinoline-4,8-diol in the cytosol. 3-Hydroxykynurenamine:oxygen oxidoreductase(deaminating)(flavin-containing) (EC 1.4.3.4), encoded by LOC100760815 or Maob.
- h2o + 3 hydroxy l kynurenine c10h12n2o4 => l-alanine + 3 hydroxyanthranilate c7h7no3 in the cytosol. 3-Hydroxy-L-kynurenine hydrolase (EC 3.7.1.3), encoded by LOC100771448.
- o2 + 3 hydroxyanthranilate c7h7no3 => H+ + 2 amino 3 carboxymuconate semialdehyde c7h6no5 in the cytosol. 3-hydroxyanthranilate 3,4-dioxygenase (EC 1.13.11.6), encoded by Haao.
- H+ + 2 amino 3 carboxymuconate semialdehyde c7h6no5 => co2 + 2-aminomuconate 6-semialdehyde in the cytosol. picolinic acid decarboxylase (EC 4.1.1.45), encoded by Acmsd.
- h2o + NAD+ + 2-aminomuconate 6-semialdehyde <=> 2 H+ + NADH + 2-aminomuconate in the cytosol. 2-Aminomuconate semialdehyde:NAD+ 6-oxidoreductase Tryptophan metabolism EC:1.2.1.32, no gene assigned.
- H+ + h2o + NADPH + 2-aminomuconate => ammonium + NADP+ + 2 oxoadipate c6h6o5 in the cytosol. 2-aminomuconate reductase (EC 1.5.1.-), no gene assigned.
- 2-oxoglutarate [mitochondrion] + 2 oxoadipate c6h6o5 [cytosol] <=> 2-oxoglutarate [cytosol] + 2 oxoadipate c6h6o5 [mitochondrion]. 2-oxoadipate shuttle (cytosol/mitochondria), encoded by Slc25a21.
- 2-oxoglutarate + l-kynurenine => l-glutamate(1-) + 4-(2-aminophenyl)-2,4-dioxobutanoate in the cytosol. L-Kynurenine:2-oxoglutarate aminotransferase (EC 2.6.1.7), encoded by Aadat or Kyat1.
- 2 amino 3 carboxymuconate semialdehyde c7h6no5 => H+ + h2o + quinolinic acid in the cytosol. Quinolinate Synthase (Eukaryotic), no gene assigned.
- h2o + l formylkynurenine c11h12n2o4 => H+ + l-alanine + n-formylanthranilate in the cytosol. L-Formylkynurenine hydrolase (EC 3.7.1.3), encoded by LOC100771448.
- h2o + o2 + l-tryptophan => ammonium + hydrogen peroxide + indolepyruvate in the cytosol. L-Tryptophan oxidase (EC 1.4.3.2), encoded by LOC100753207 or Il4i1.

Subsystem: TRYPTOPHAN METABOLISM